Heme synthesis in Lactobacillus johnsonii NCC 533
Subsystem of AGORA2 Lactobacillus johnsonii NCC 533, a genome-scale metabolic model of Lactobacillus johnsonii NCC 533, version 2.01. It holds 6 reactions.
Reactions are grouped by the subsystem they have in other AGORA2 strains.

reaction | equation | compartment | EC | gene rule | PMID
FCLTc: Ferrochelatase, Cytosol | Fe2+ + Protoporphyrin -> 2 proton + Protoheme | cytoplasm | - | - | -
G1SAT: glutamate-1-semialdehyde aminotransferase | L-Glutamate 1-semialdehyde <-> 5-Amino-4-oxopentanoate | cytoplasm | 5.4.3.8 | - | -
PPBNGS: Porphobilinogen Synthase | 2 5-Amino-4-oxopentanoate -> 2 Water + proton + Porphobilinogen | cytoplasm | 4.2.1.24 | - | -
HMBS: Hydroxymethylbilane Synthase | Water + 4 Porphobilinogen -> Hydroxymethylbilane + 4 Ammonium | cytoplasm | 2.5.1.61, 4.3.1.8 | - | -
UPP3S: Uroporphyrinogen-Iii Synthase | Hydroxymethylbilane -> Water + Uroporphyrinogen III | cytoplasm | 4.2.1.75 | - | -
UPPDC1: Uroporphyrinogen Decarboxylase (Uroporphyrinogen Iii) | 4 proton + Uroporphyrinogen III -> 4 Carbon dioxide + Coproporphyrinogen III | cytoplasm | 4.1.1.37 | - | -